One subsystem of Path2Models BMID000000140967, a genome-scale metabolic model of Thermaerobacter marianensis (strain ATCC 700841 / DSM 12885 / JCM 10246 / 7p75a): 2 reactions and 3 genes.
The model assigns no subsystems; reactions are grouped by the KEGG pathway of their KEGG reaction, so a group may be only a fragment of its pathway. Arrows are two-way because the pipeline did not curate directions.

reaction | equation | compartment | EC | gene rule | PMID
(5-Glutamyl)-peptide:amino-acid 5-glutamyltransferase | H(+) + an L-amino acid + leukotriene C4 ⇌ 5-L-glutamyl amino acid + leukotriene D4 | intracellular | 2.3.2.2 | Tmar_1467 or MetaCyc_GHKT_1506_MONOMER | -
R05055 | H2O + leukotriene D4 ⇌ leukotriene E4(1-) + glycine | intracellular | 2.3.2.-, 2.3.2.2, 3.4.13.19, 3.4.14.6 | MetaCyc_GHKT_1104_MONOMER | -

Genes: Tmar_1467, MetaCyc_GHKT_1506_MONOMER, MetaCyc_GHKT_1104_MONOMER

Subsystem: Arachidonic acid metabolism